bin33_IDBA_re-assembly_contigs.fa_assembly.RAST.mdl (vicru93/Community-scale-metabolic-modelling-in-AD), a genome-scale metabolic model of an organism or community that the file does not name: subsystems with one or two reactions
The model file names no subsystems; reactions are grouped by the subsystem or pathway that their identifiers have in BiGG, VMH, KEGG or MetaCyc, so a group may be only a fragment of its pathway.

Biosynthesis of siderophore group nonribosomal peptides
- H2O + Isochorismate -> Pyruvate + 2,3-Dihydroxy-2,3-dihydrobenzoate in the cytosol. Isochorismate pyruvate-hydrolase (EC 3.3.2.1), encoded by bin33_IDBA_re-assembly_contigs.fa_assembly.RAST.CDS.2082 and bin33_IDBA_re-assembly_contigs.fa_assembly.RAST.CDS.2082_mRNA.

Benzoate degradation
- NADPH + H+ + Acetoacetyl-CoA -> NADP + (S)-3-Hydroxybutyryl-CoA in the cytosol. (S)-3-Hydroxybutanoyl-CoA:NADP+ oxidoreductase (EC 1.1.1.157), encoded by bin33_IDBA_re-assembly_contigs.fa_assembly.RAST.CDS.94 and bin33_IDBA_re-assembly_contigs.fa_assembly.RAST.CDS.94_mRNA.
- H2O + 3-oxoadipate-enol-lactone -> H+ + 3-Oxoadipate in the cytosol. 4-Carboxymethylbut-3-en-4-olide enol-lactonohydrolase (EC 3.1.1.24), encoded by bin33_IDBA_re-assembly_contigs.fa_assembly.RAST.CDS.1833_mRNA and bin33_IDBA_re-assembly_contigs.fa_assembly.RAST.CDS.1833.

Amino Acid Metabolism
- H2O + gly-asp-L <-> Glycine + L-Aspartate in the cytosol. aminopeptidase (EC 3.4.13.18), encoded by (bin33_IDBA_re-assembly_contigs.fa_assembly.RAST.CDS.690 and bin33_IDBA_re-assembly_contigs.fa_assembly.RAST.CDS.690_mRNA) or (bin33_IDBA_re-assembly_contigs.fa_assembly.RAST.CDS.825 and bin33_IDBA_re-assembly_contigs.fa_assembly.RAST.CDS.825_mRNA).
- H2O + gly-glu-L <-> L-Glutamate + Glycine in the cytosol. methionyl aminopeptidase, encoded by (bin33_IDBA_re-assembly_contigs.fa_assembly.RAST.CDS.690 and bin33_IDBA_re-assembly_contigs.fa_assembly.RAST.CDS.690_mRNA) or (bin33_IDBA_re-assembly_contigs.fa_assembly.RAST.CDS.825 and bin33_IDBA_re-assembly_contigs.fa_assembly.RAST.CDS.825_mRNA).

glycerol-3-phosphate to cytochrome bo oxidase electron transfer
- Glycerol-3-phosphate + Ubiquinone-8 -> Glycerone-phosphate + Ubiquinol-8 in the cytosol. sn-glycerol 3-phosphate:ubiquinone-8 oxidoreductase (EC 1.1.99.5, 1.1.5.3), encoded by bin33_IDBA_re-assembly_contigs.fa_assembly.RAST.CDS.2009 and bin33_IDBA_re-assembly_contigs.fa_assembly.RAST.CDS.2009_mRNA.
- Glycerol-3-phosphate + 2-Demethylmenaquinone 8 -> Glycerone-phosphate + 2-Demethylmenaquinol 8 in the cytosol. anaerobic glycerol-3-phosphate dehydrogenase (EC 1.1.99.5, 1.1.5.3), encoded by bin33_IDBA_re-assembly_contigs.fa_assembly.RAST.CDS.2009 and bin33_IDBA_re-assembly_contigs.fa_assembly.RAST.CDS.2009_mRNA.

(aminomethyl)phosphonate degradation
- H2O + PPi -> 2 Phosphate + H+ in the cytosol. diphosphate phosphohydrolase (EC 3.6.1.1), encoded by bin33_IDBA_re-assembly_contigs.fa_assembly.RAST.CDS.42 and bin33_IDBA_re-assembly_contigs.fa_assembly.RAST.CDS.42_mRNA.

Murein Recycling
- H2O + two disacharide linked murein units, tetrapeptide corsslinked tetrapeptide (A2pm->D-ala) (middle of chain) <-> two linked disacharide tetrapeptide murein units (uncrosslinked, middle of chain) in the cytosol. murein D,D-endopeptidase (murein4px4p) (periplasm), encoded by bin33_IDBA_re-assembly_contigs.fa_assembly.RAST.CDS.253 and bin33_IDBA_re-assembly_contigs.fa_assembly.RAST.CDS.253_mRNA.
- H2O + three disacharide linked murein units (tetrapeptide crosslinked tetrapeptide (A2pm->D-ala) & tetrapeptide corsslinked tetrapeptide (A2pm->D-ala)) (middle of chain) <-> three disacharide linked murein units (tetrapeptide crosslinked tetrapeptide (A2pm->D-ala), one uncrosslinked tetrapaptide) (middle of chain) in the cytosol. murein D,D-endopeptidase (murein4px4px4p) (periplasm), encoded by bin33_IDBA_re-assembly_contigs.fa_assembly.RAST.CDS.253 and bin33_IDBA_re-assembly_contigs.fa_assembly.RAST.CDS.253_mRNA.

Cysteine Metabolism
- H2S2O3 + O-Acetyl-L-serine + trdrd -> Acetate + H+ + Sulfite + L-Cysteine + trdox in the cytosol. O3-acetyl-L-serine:thiosulfate 2-amino-2-carboxyethyltransferase (reducing, L-cysteine-forming) (EC 2.5.1.47, 2.5.1.49), encoded by bin33_IDBA_re-assembly_contigs.fa_assembly.RAST.CDS.829 and bin33_IDBA_re-assembly_contigs.fa_assembly.RAST.CDS.1605_mRNA and bin33_IDBA_re-assembly_contigs.fa_assembly.RAST.CDS.1605 and bin33_IDBA_re-assembly_contigs.fa_assembly.RAST.CDS.829_mRNA.
- H2O + Adenosine 3-5-bisphosphate -> Phosphate + AMP in the cytosol. Adenosine 3',5'-bisphosphate 3'-phosphohydrolase (EC 3.1.3.7), no gene assigned.

Inositol phosphate metabolism
- H2O + Inositol 1-phosphate -> Phosphate + L-Inositol in the cytosol. 1D-myo-Inositol 1-phosphate phosphohydrolase (EC 3.1.3.25), encoded by bin33_IDBA_re-assembly_contigs.fa_assembly.RAST.CDS.1022 and bin33_IDBA_re-assembly_contigs.fa_assembly.RAST.CDS.1022_mRNA.
- H2O + Inositol 4-phosphate -> Phosphate + L-Inositol in the cytosol. 1D-myo-Inositol 4-phosphate phosphohydrolase (EC 3.1.3.25), encoded by bin33_IDBA_re-assembly_contigs.fa_assembly.RAST.CDS.1022 and bin33_IDBA_re-assembly_contigs.fa_assembly.RAST.CDS.1022_mRNA.

Fatty Acid Degradation
- 2 Acetyl-CoA <-> CoA + Acetoacetyl-CoA in the cytosol. Acetyl-CoA:acetyl-CoA C-acetyltransferase (EC 2.3.1.9), encoded by (bin33_IDBA_re-assembly_contigs.fa_assembly.RAST.CDS.1280 and bin33_IDBA_re-assembly_contigs.fa_assembly.RAST.CDS.2297 and bin33_IDBA_re-assembly_contigs.fa_assembly.RAST.CDS.1280_mRNA and bin33_IDBA_re-assembly_contigs.fa_assembly.RAST.CDS.92) or (bin33_IDBA_re-assembly_contigs.fa_assembly.RAST.CDS.92 and bin33_IDBA_re-assembly_contigs.fa_assembly.RAST.CDS.2297).

Selenoamino acid metabolism
- H2O + ATP + Selenomethionine -> Phosphate + PPi + H+ + Se-Adenosylselenomethionine in the cytosol. ATP:L-selenomethione S-adenosyltransferase (EC 2.5.1.6), encoded by bin33_IDBA_re-assembly_contigs.fa_assembly.RAST.CDS.963 and bin33_IDBA_re-assembly_contigs.fa_assembly.RAST.CDS.963_mRNA.

glycerol degradation I
- Glycerol [cytosol] <-> Glycerol [extracellular space]. glycerol transport in/out via diffusion reversible, encoded by bin33_IDBA_re-assembly_contigs.fa_assembly.RAST.CDS.1159_mRNA and bin33_IDBA_re-assembly_contigs.fa_assembly.RAST.CDS.1159.

Riboflavin metabolism
- ATP + Riboflavin <-> ADP + FMN + H+ in the cytosol. ATP:riboflavin 5'-phosphotransferase (EC 2.7.1.26), encoded by bin33_IDBA_re-assembly_contigs.fa_assembly.RAST.CDS.1716.
- ATP + FMN -> PPi + FAD in the cytosol. ATP:FMN adenylyltransferase (EC 2.7.7.2), encoded by bin33_IDBA_re-assembly_contigs.fa_assembly.RAST.CDS.1716.

Peptidoglycan Metabolism
- ATP + NH3 + Undecaprenyl-diphospho-N-acetylmuramoyl-(N-acetylglucosamine)-L-alanyl-D-glutamyl-L-lysyl-D-alanyl-D-alanine -> ADP + Phosphate + H+ + Undecaprenyl-diphospho-N-acetylmuramoyl-(N-acetylglucosamine)-L-alanyl-D-glutaminyl-L-lysyl-D-alanyl-D-alanine in the cytosol. Undecaprenyl-diphospho-N-acetylmuramoyl-(N-acetylglucosamine)- (EC 6.3.1.2), encoded by bin33_IDBA_re-assembly_contigs.fa_assembly.RAST.CDS.799 and bin33_IDBA_re-assembly_contigs.fa_assembly.RAST.CDS.799_mRNA.

Synthesis and degradation of ketone bodies
- H2O + Acetyl-CoA + Acetoacetyl-CoA -> CoA + H+ + HMG-CoA in the cytosol. acetyl-CoA:acetoacetyl-CoA C-acetyltransferase (thioester-hydrolysing, carboxymethyl-forming) (EC 2.3.3.10, 4.1.3.5), encoded by bin33_IDBA_re-assembly_contigs.fa_assembly.RAST.CDS.916_mRNA and bin33_IDBA_re-assembly_contigs.fa_assembly.RAST.CDS.916.

Purine and Pyrimidine Biosynthesis
- H+ + dATP + GMP <-> GDP + dADP in the cytosol. guanylate kinase (GMP:dATP), encoded by bin33_IDBA_re-assembly_contigs.fa_assembly.RAST.CDS.1407_mRNA and bin33_IDBA_re-assembly_contigs.fa_assembly.RAST.CDS.1407.

Citrate cycle (TCA cycle)
- ATP + CoA + Succinate <-> ADP + Phosphate + Succinyl-CoA in the cytosol. Succinate:CoA ligase (ADP-forming) (EC 6.2.1.5), encoded by bin33_IDBA_re-assembly_contigs.fa_assembly.RAST.CDS.147_mRNA and bin33_IDBA_re-assembly_contigs.fa_assembly.RAST.CDS.147.
- CoA + 2-Oxoglutarate + 2 Oxidizedferredoxin -> CO2 + H+ + Succinyl-CoA + 2 Reducedferredoxin in the cytosol. 2-oxoglutarate:ferredoxin oxidoreductase (decarboxylating) (EC 1.2.7.3), encoded by bin33_IDBA_re-assembly_contigs.fa_assembly.RAST.CDS.994 and bin33_IDBA_re-assembly_contigs.fa_assembly.RAST.CDS.1645 and bin33_IDBA_re-assembly_contigs.fa_assembly.RAST.CDS.993 and bin33_IDBA_re-assembly_contigs.fa_assembly.RAST.CDS.1646 and bin33_IDBA_re-assembly_contigs.fa_assembly.RAST.CDS.995.

Lipoic acid metabolism
- ATP + Lipoate -> PPi + Lipoyl-AMP in the cytosol. ATP:lipoate adenylyltransferase (EC 2.7.7.63), encoded by bin33_IDBA_re-assembly_contigs.fa_assembly.RAST.CDS.2125_mRNA and bin33_IDBA_re-assembly_contigs.fa_assembly.RAST.CDS.2125.
- ATP + (R)-Lipoic acid -> PPi + Lipoyl-AMP in the cytosol. ATP:lipoate adenylyltransferase (EC 2.7.7.63), encoded by bin33_IDBA_re-assembly_contigs.fa_assembly.RAST.CDS.2125_mRNA and bin33_IDBA_re-assembly_contigs.fa_assembly.RAST.CDS.2125.

Murein Biosynthesis
- H2O + two linked disacharide pentapeptide and tetrapeptide murein units (uncrosslinked, middle of chain) <-> D-Alanine + two linked disacharide tetrapeptide murein units (uncrosslinked, middle of chain) in the cytosol. murein D,D-carboxypeptidase (murein5p4p) (periplasm) (EC 3.4.16.4), encoded by bin33_IDBA_re-assembly_contigs.fa_assembly.RAST.CDS.253 and bin33_IDBA_re-assembly_contigs.fa_assembly.RAST.CDS.253_mRNA.
- H2O + two disacharide linked murein units, pentapeptide crosslinked tetrapeptide (A2pm->D-ala) (middle of chain) <-> D-Alanine + two disacharide linked murein units, tetrapeptide corsslinked tetrapeptide (A2pm->D-ala) (middle of chain) in the cytosol. murein D,D-carboxypeptidase (murein5px4p) (periplasm) (EC 3.4.16.4), encoded by bin33_IDBA_re-assembly_contigs.fa_assembly.RAST.CDS.253 and bin33_IDBA_re-assembly_contigs.fa_assembly.RAST.CDS.253_mRNA.

superoxide radicals degradation
- O2 + H2O2 -> 2 H+ + 2 O2- in the cytosol. Superoxide:superoxide oxidoreductase (EC 1.15.1.1), encoded by bin33_IDBA_re-assembly_contigs.fa_assembly.RAST.CDS.1262 and bin33_IDBA_re-assembly_contigs.fa_assembly.RAST.CDS.1262_mRNA.

Butanoate metabolism
- Acetate + Butyryl-CoA -> Acetyl-CoA + Butyrate in the cytosol. Butanoyl-CoA:acetate CoA-transferase (EC 2.8.3.8), encoded by (bin33_IDBA_re-assembly_contigs.fa_assembly.RAST.CDS.99_mRNA and bin33_IDBA_re-assembly_contigs.fa_assembly.RAST.CDS.99) or (bin33_IDBA_re-assembly_contigs.fa_assembly.RAST.CDS.98 and bin33_IDBA_re-assembly_contigs.fa_assembly.RAST.CDS.98_mRNA).

Oxidoreduction of electron transfer metabolites
- NADH [cytosol] + 4.5 H+ [cytosol] + Ubiquinone-8 [cytosol] -> NAD [cytosol] + 3.5 H+ [extracellular space] + Ubiquinol-8 [cytosol]. NADH dehydrogenase (ubiquinone-8 & 3.5 protons) (EC 1.6.5.3), encoded by bin33_IDBA_re-assembly_contigs.fa_assembly.RAST.CDS.1102 and bin33_IDBA_re-assembly_contigs.fa_assembly.RAST.CDS.1102_mRNA and bin33_IDBA_re-assembly_contigs.fa_assembly.RAST.CDS.1108 and bin33_IDBA_re-assembly_contigs.fa_assembly.RAST.CDS.1108_mRNA.

rubber biosynthesis
- Isopentenyldiphosphate + Farnesyldiphosphate -> PPi + H+ + trans,trans,cis-Geranylgeranyl diphosphate in the cytosol. Farnesyl diphosphate:Isopentenyl diphosphate farnesyl cistransferase (EC 2.5.1.-), encoded by bin33_IDBA_re-assembly_contigs.fa_assembly.RAST.CDS.403 and bin33_IDBA_re-assembly_contigs.fa_assembly.RAST.CDS.403_mRNA.

Oxidative Phosphorylation
- Glycerol-3-phosphate + Menaquinone 8 -> Glycerone-phosphate + Menaquinol 8 in the cytosol. glycerol-3-phosphate dehydrogenase (menaquinone-8) (EC 1.1.99.5), encoded by bin33_IDBA_re-assembly_contigs.fa_assembly.RAST.CDS.2009 and bin33_IDBA_re-assembly_contigs.fa_assembly.RAST.CDS.2009_mRNA.
- NAD [cytosol] + 2.8 H+ [extracellular space] + 2-Demethylmenaquinol 8 [cytosol] -> NADH [cytosol] + 3.8 H+ [cytosol] + 2-Demethylmenaquinone 8 [cytosol]. NADH dehydrogenase (demethylmenaquinone-8 & 2.8 protons) (EC 1.6.5.3), no gene assigned.

Tryptophan metabolism
- H2O + L-Tryptophan -> NH3 + Pyruvate + indol in the cytosol. L-tryptophan indole-lyase (deaminating; pyruvate-forming) (EC 4.1.99.1), encoded by bin33_IDBA_re-assembly_contigs.fa_assembly.RAST.CDS.2074_mRNA and bin33_IDBA_re-assembly_contigs.fa_assembly.RAST.CDS.2074.
- 2-Amino-3-carboxymuconate semialdehyde -> H2O + Quinolinate in the cytosol. rxn02989, no gene assigned.

glycerol degradation V
- Phosphoenolpyruvate + Glycerone <-> Pyruvate + Glycerone-phosphate in the cytosol. Phosphoenolpyruvate:glycerone phosphotransferase (EC 2.7.1.121), encoded by bin33_IDBA_re-assembly_contigs.fa_assembly.RAST.CDS.1160 and bin33_IDBA_re-assembly_contigs.fa_assembly.RAST.CDS.1164 and bin33_IDBA_re-assembly_contigs.fa_assembly.RAST.CDS.1161.

Glutathione metabolism
- H2O + Cys-Gly <-> Glycine + L-Cysteine in the cytosol. L-cysteinylglycine dipeptidase (EC 3.4.11.2, 3.4.13.18, 3.4.11.1, 3.4.13.-, 3.4.11.23), encoded by bin33_IDBA_re-assembly_contigs.fa_assembly.RAST.CDS.825 and bin33_IDBA_re-assembly_contigs.fa_assembly.RAST.CDS.825_mRNA.

Tyrosine metabolism
- H+ + Fumarate + Acetoacetate <-> H2O + Fumarylacetoacetate in the cytosol. 4-fumarylacetoacetate fumarylhydrolase (EC 3.7.1.2), encoded by bin33_IDBA_re-assembly_contigs.fa_assembly.RAST.CDS.179 and bin33_IDBA_re-assembly_contigs.fa_assembly.RAST.CDS.179_mRNA.

D-Alanine metabolism
- L-Alanine <-> D-Alanine in the cytosol. alanine racemase (EC 5.1.1.1), encoded by bin33_IDBA_re-assembly_contigs.fa_assembly.RAST.CDS.1921 and bin33_IDBA_re-assembly_contigs.fa_assembly.RAST.CDS.1921_mRNA.
- ATP + 2 D-Alanine -> ADP + Phosphate + H+ + Ala-Ala in the cytosol. D-AlanineD-Alanine ligase (ADP-forming) (EC 6.3.2.4), encoded by bin33_IDBA_re-assembly_contigs.fa_assembly.RAST.CDS.1512_mRNA and bin33_IDBA_re-assembly_contigs.fa_assembly.RAST.CDS.2099 and bin33_IDBA_re-assembly_contigs.fa_assembly.RAST.CDS.2099_mRNA and bin33_IDBA_re-assembly_contigs.fa_assembly.RAST.CDS.1512.

Thiamine metabolism
- ATP + Thiamin -> AMP + TPP + H+ in the cytosol. ATP:thiamine diphosphotransferase (EC 2.7.6.2), encoded by bin33_IDBA_re-assembly_contigs.fa_assembly.RAST.CDS.722_mRNA and bin33_IDBA_re-assembly_contigs.fa_assembly.RAST.CDS.722.

Lipopolysaccharide biosynthesis
- CTP + KDO -> PPi + H+ + CMP-KDO in the cytosol. CTP:3-deoxy-D-manno-octulosonate cytidylyltransferase (EC 2.7.7.38), encoded by bin33_IDBA_re-assembly_contigs.fa_assembly.RAST.CDS.1932 and bin33_IDBA_re-assembly_contigs.fa_assembly.RAST.CDS.1932_mRNA.
- UDP-N-acetylglucosamine + H+ + HMA -> UDP-3-O-(beta-hydroxymyristoyl)-N-acetylglucosamine + ACP in the cytosol. (R)-3-Hydroxytetradecanoly-[acyl-carrier-protein]:UDP-N-acetyl-glucosamine 3-O-(3-hydroxytetradecanoyl)transferase (EC 2.3.1.129), encoded by bin33_IDBA_re-assembly_contigs.fa_assembly.RAST.CDS.148_mRNA and bin33_IDBA_re-assembly_contigs.fa_assembly.RAST.CDS.148.

Transport, Vacuolar
- Phosphate [cytosol] + H+ [cytosol] -> Phosphate [extracellular space] + H+ [extracellular space]. Inorganic phosphate transporter (EC 2.A.20.-.-), encoded by bin33_IDBA_re-assembly_contigs.fa_assembly.RAST.CDS.1020_mRNA and bin33_IDBA_re-assembly_contigs.fa_assembly.RAST.CDS.1020.

acetoin degradation
- NAD + CoA + ACTN <-> NADH + Acetyl-CoA + H+ + Acetaldehyde in the cytosol. acetyl-CoA:acetoin O-acetyltransferase (EC 2.3.1.190), encoded by bin33_IDBA_re-assembly_contigs.fa_assembly.RAST.CDS.1058 and bin33_IDBA_re-assembly_contigs.fa_assembly.RAST.CDS.1058_mRNA.

Sulfur metabolism
- 3-phosphoadenylylsulfate + trdrd -> Adenosine 3-5-bisphosphate + H+ + Sulfite + trdox in the cytosol. adenosine 3',5'-bisphosphate,sulfite:oxidized-thioredoxin oxidoreductase (3'-phosphoadenosine-5'-phosphosulfate -forming) (EC 1.8.4.8), encoded by bin33_IDBA_re-assembly_contigs.fa_assembly.RAST.CDS.121.

Selenocompound metabolism
- H2O + ATP + Selenide -> Phosphate + AMP + 2 H+ + Selenophosphate in the cytosol. ATP:selenide, water phosphotransferase (EC 2.7.9.3), encoded by bin33_IDBA_re-assembly_contigs.fa_assembly.RAST.CDS.2070.

Glycerolipid metabolism
- ATP + Glycerol -> ADP + H+ + Glycerol-3-phosphate in the cytosol. ATP:glycerol 3-phosphotransferase (EC 2.7.1.30), encoded by bin33_IDBA_re-assembly_contigs.fa_assembly.RAST.CDS.2011 and bin33_IDBA_re-assembly_contigs.fa_assembly.RAST.CDS.1162_mRNA and bin33_IDBA_re-assembly_contigs.fa_assembly.RAST.CDS.1162 and bin33_IDBA_re-assembly_contigs.fa_assembly.RAST.CDS.2011_mRNA.
- H2O + NAD + D-Glyceraldehyde -> NADH + 2 H+ + Glycerate in the cytosol. D-Glyceraldehyde:NAD+ oxidoreductase (EC 1.2.1.3), encoded by bin33_IDBA_re-assembly_contigs.fa_assembly.RAST.CDS.812 and bin33_IDBA_re-assembly_contigs.fa_assembly.RAST.CDS.812_mRNA.

Caprolactam degradation
- H2O + 2-Oxepanone <-> H+ + 6-Hydroxyhexanoate in the cytosol. epsilon-Caprolactone lactonohydrolase (EC 3.1.1.-, 3.1.1.17), encoded by bin33_IDBA_re-assembly_contigs.fa_assembly.RAST.CDS.152_mRNA and bin33_IDBA_re-assembly_contigs.fa_assembly.RAST.CDS.152.

Vitamin B6 metabolism
- L-Glutamine + Glyceraldehyde3-phosphate + D-Ribulose5-phosphate -> 3 H2O + Phosphate + Pyridoxal phosphate + L-Glutamate + H+ in the cytosol. Pyridoxal 5-phosphate synthase, encoded by bin33_IDBA_re-assembly_contigs.fa_assembly.RAST.CDS.947 and bin33_IDBA_re-assembly_contigs.fa_assembly.RAST.CDS.948_mRNA and bin33_IDBA_re-assembly_contigs.fa_assembly.RAST.CDS.948 and bin33_IDBA_re-assembly_contigs.fa_assembly.RAST.CDS.947_mRNA.
- 2-Oxoglutarate + 4-(Phosphonooxy)-threonine <-> L-Glutamate + 2-Oxo-3-hydroxy-4-phosphobutanoate in the cytosol. O-Phospho-4-hydroxy-L-threonine:2-oxoglutarate aminotransferase (EC 2.6.1.52), encoded by bin33_IDBA_re-assembly_contigs.fa_assembly.RAST.CDS.1486_mRNA and bin33_IDBA_re-assembly_contigs.fa_assembly.RAST.CDS.1486.

Nucleotide Metabolism
- AMP + Triphosphate <-> ADP + PPi in the cytosol. adenylate kinase (Inorganic triphosphate), encoded by bin33_IDBA_re-assembly_contigs.fa_assembly.RAST.CDS.691_mRNA and bin33_IDBA_re-assembly_contigs.fa_assembly.RAST.CDS.691.

beta-Alanine metabolism
- NADH + 2 H+ + beta-Alanine <-> H2O + NAD + 3-Aminopropanal in the cytosol. 3-aminopropanal:NAD+ oxidoreductase (EC 1.2.1.19, 1.2.1.-, 1.2.1.5, 1.2.1.3), encoded by bin33_IDBA_re-assembly_contigs.fa_assembly.RAST.CDS.812 and bin33_IDBA_re-assembly_contigs.fa_assembly.RAST.CDS.812_mRNA.

Aminobenzoate degradation
- H2O + 4-Nitrophenyl phosphate -> Phosphate + PNP in the cytosol. 4-Nitrophenyl phosphate phosphohydrolase (EC 3.1.3.1, 3.1.3.41, 3.1.3.2), encoded by bin33_IDBA_re-assembly_contigs.fa_assembly.RAST.CDS.816_mRNA and bin33_IDBA_re-assembly_contigs.fa_assembly.RAST.CDS.2156_mRNA and bin33_IDBA_re-assembly_contigs.fa_assembly.RAST.CDS.1464 and bin33_IDBA_re-assembly_contigs.fa_assembly.RAST.CDS.1464_mRNA and bin33_IDBA_re-assembly_contigs.fa_assembly.RAST.CDS.816 and bin33_IDBA_re-assembly_contigs.fa_assembly.RAST.CDS.2156.

9-decynoate biosynthesis
- ATP + Decanoate + ACP -> PPi + AMP + H+ + Decanoyl-ACP in the cytosol. acyl-[acyl-carrier-protein] synthetase  (n-C10:0) (EC 6.2.1.20), encoded by bin33_IDBA_re-assembly_contigs.fa_assembly.RAST.CDS.148_mRNA and bin33_IDBA_re-assembly_contigs.fa_assembly.RAST.CDS.148.

Cofactor and Prosthetic Group Metabolism
- H2O2 + trdrd -> 2 H2O + trdox in the cytosol. hydrogen peroxide reductase (thioredoxin) (EC 1.11.1.-), encoded by bin33_IDBA_re-assembly_contigs.fa_assembly.RAST.CDS.1241_mRNA and bin33_IDBA_re-assembly_contigs.fa_assembly.RAST.CDS.1241 and bin33_IDBA_re-assembly_contigs.fa_assembly.RAST.CDS.166 and bin33_IDBA_re-assembly_contigs.fa_assembly.RAST.CDS.166_mRNA.

sedoheptulose bisphosphate bypass
- ATP + Sedoheptulose7-phosphate -> ADP + H+ + Sedoheptulose 1,7-bisphosphate in the cytosol. ATP:Sedoheptulose 7-phosphate 1-phosphotransferase (EC 2.7.1.11), encoded by bin33_IDBA_re-assembly_contigs.fa_assembly.RAST.CDS.1380_mRNA and bin33_IDBA_re-assembly_contigs.fa_assembly.RAST.CDS.1822_mRNA and bin33_IDBA_re-assembly_contigs.fa_assembly.RAST.CDS.80_mRNA and bin33_IDBA_re-assembly_contigs.fa_assembly.RAST.CDS.1380 and bin33_IDBA_re-assembly_contigs.fa_assembly.RAST.CDS.80 and bin33_IDBA_re-assembly_contigs.fa_assembly.RAST.CDS.1822.

Nucleotide Salvage Pathway
- H2O + TTP -> PPi + 2 H+ + dTMP in the cytosol. Nucleoside triphosphate pyrophosphorylase (dttp) (EC 3.6.1.-), encoded by bin33_IDBA_re-assembly_contigs.fa_assembly.RAST.CDS.681 and bin33_IDBA_re-assembly_contigs.fa_assembly.RAST.CDS.681_mRNA.
- H2O + ATP + H+ -> NH3 + ITP in the cytosol. ATP aminohydrolase (EC 3.5.4.18), no gene assigned.

Phenylalanine metabolism
- 2-Oxoglutarate + L-Phenylalanine <-> L-Glutamate + Phenylpyruvate in the cytosol. L-Phenylalanine:2-oxoglutarate aminotransferase (EC 2.6.1.1, 2.6.1.57, 2.6.1.58, 2.6.1.5, 2.6.1.9), encoded by (bin33_IDBA_re-assembly_contigs.fa_assembly.RAST.CDS.386 and bin33_IDBA_re-assembly_contigs.fa_assembly.RAST.CDS.386_mRNA) or (bin33_IDBA_re-assembly_contigs.fa_assembly.RAST.CDS.1576_mRNA and bin33_IDBA_re-assembly_contigs.fa_assembly.RAST.CDS.1576).

molybdenum cofactor biosynthesis
- H2O + (8S)-3',8-cyclo-7,8-dihydroguanosine 5'-triphosphate <-> PPi + 8-amino-2,12,12-trihydroxy-4,4a,5a,6,9,10,11,11a,12,12a-decahydro-[1,3,2]dioxaphosphinino[4',5':5,6]pyrano[3,2-g]pteridine 2-oxide in the cytosol. [c0] (EC 4.6.1.17), encoded by bin33_IDBA_re-assembly_contigs.fa_assembly.RAST.CDS.1492_mRNA and bin33_IDBA_re-assembly_contigs.fa_assembly.RAST.CDS.1492.
- H+ + Molybdate + 5'-O-{[({[(5aR,8R,9aR)-2-amino-4-oxo-6-sulfanyl-7-sulfido-3,5,5a,8,9a,10-hexahydro-4H-pyrano[3,2-g]pteridin-8-yl]methoxy}phosphinato)oxy]phosphinato}adenosine -> H2O + AMP + Mo-molybdopterin in the cytosol. adenylyl-molybdopterin:molybdate molybdate transferase (AMP-forming) (EC 2.10.1.1), encoded by bin33_IDBA_re-assembly_contigs.fa_assembly.RAST.CDS.1494 and bin33_IDBA_re-assembly_contigs.fa_assembly.RAST.CDS.1222_mRNA and bin33_IDBA_re-assembly_contigs.fa_assembly.RAST.CDS.1222 and bin33_IDBA_re-assembly_contigs.fa_assembly.RAST.CDS.1493 and bin33_IDBA_re-assembly_contigs.fa_assembly.RAST.CDS.1494_mRNA.

pyruvate fermentation to acetate and lactate I
- NAD + CoA + Pyruvate <-> NADH + CO2 + Acetyl-CoA in the cytosol. pyruvate:NAD+ 2-oxidoreductase (CoA-acetylating) (EC 1.2.1.-, 1.8.1.4, 2.3.1.12, 1.2.4.1), encoded by bin33_IDBA_re-assembly_contigs.fa_assembly.RAST.CDS.1060 and bin33_IDBA_re-assembly_contigs.fa_assembly.RAST.CDS.320_mRNA and bin33_IDBA_re-assembly_contigs.fa_assembly.RAST.CDS.1060_mRNA and bin33_IDBA_re-assembly_contigs.fa_assembly.RAST.CDS.1059 and bin33_IDBA_re-assembly_contigs.fa_assembly.RAST.CDS.1059_mRNA and bin33_IDBA_re-assembly_contigs.fa_assembly.RAST.CDS.320.

S-methyl-5'-thioadenosine degradation III
- H2O + H+ + 5-Methylthioadenosine <-> NH3 + 5'-Deoxy-5'-methylthioinosine in the cytosol. S-methyl-5'-thioadenosine amidohydrolase (EC 3.5.4.31), encoded by bin33_IDBA_re-assembly_contigs.fa_assembly.RAST.CDS.129 or (bin33_IDBA_re-assembly_contigs.fa_assembly.RAST.CDS.757 and bin33_IDBA_re-assembly_contigs.fa_assembly.RAST.CDS.129).

coenzyme B/coenzyme M regeneration III (coenzyme F420-dependent)
- CoM-S-S-CoB + 2 Reduced-Factor-F420 + 2 Oxidizedferredoxin -> 4 H+ + CoM + HTP + 2 Oxidized-Factor-F420 + 2 Reducedferredoxin in the cytosol. [c0] (EC 1.8.98.4), encoded by bin33_IDBA_re-assembly_contigs.fa_assembly.RAST.CDS.1226_mRNA and bin33_IDBA_re-assembly_contigs.fa_assembly.RAST.CDS.1225 and bin33_IDBA_re-assembly_contigs.fa_assembly.RAST.CDS.1226 and bin33_IDBA_re-assembly_contigs.fa_assembly.RAST.CDS.1225_mRNA.

bis(tungstenpterin) cofactor biosynthesis
- H2O [cytosol] + ATP [cytosol] + tungstate [extracellular space] -> ADP [cytosol] + Phosphate [cytosol] + H+ [cytosol] + tungstate [cytosol]. tungstate transport via ABC system (periplasm) (EC 7.3.2.g), encoded by bin33_IDBA_re-assembly_contigs.fa_assembly.RAST.CDS.1489_mRNA and bin33_IDBA_re-assembly_contigs.fa_assembly.RAST.CDS.1488 and bin33_IDBA_re-assembly_contigs.fa_assembly.RAST.CDS.1488_mRNA and bin33_IDBA_re-assembly_contigs.fa_assembly.RAST.CDS.1489.

ATP biosynthesis
- ADP [cytosol] + Phosphate [cytosol] + 4 H+ [extracellular space] <-> H2O [cytosol] + ATP [cytosol] + 3 H+ [cytosol]. F(1)-ATPase (EC 3.6.3.14, 7.1.2.2), encoded by bin33_IDBA_re-assembly_contigs.fa_assembly.RAST.CDS.269_mRNA and bin33_IDBA_re-assembly_contigs.fa_assembly.RAST.CDS.273_mRNA and bin33_IDBA_re-assembly_contigs.fa_assembly.RAST.CDS.266_mRNA and bin33_IDBA_re-assembly_contigs.fa_assembly.RAST.CDS.266 and bin33_IDBA_re-assembly_contigs.fa_assembly.RAST.CDS.268 and bin33_IDBA_re-assembly_contigs.fa_assembly.RAST.CDS.268_mRNA and bin33_IDBA_re-assembly_contigs.fa_assembly.RAST.CDS.269 and bin33_IDBA_re-assembly_contigs.fa_assembly.RAST.CDS.273.

Entner-Doudoroff pathway III (semi-phosphorylative)
- H2O + NAD + Glyceraldehyde3-phosphate -> NADH + 2 H+ + 3-Phosphoglycerate in the cytosol. RXN-3443 (EC 1.2.1.3), encoded by bin33_IDBA_re-assembly_contigs.fa_assembly.RAST.CDS.812 and bin33_IDBA_re-assembly_contigs.fa_assembly.RAST.CDS.812_mRNA.

thioredoxin pathway
- NADP + Red-Thioredoxin <-> NADPH + H+ + Ox-Thioredoxin in the cytosol. NADPH-thioredoxin reductase (EC 1.8.1.9), encoded by bin33_IDBA_re-assembly_contigs.fa_assembly.RAST.CDS.918_mRNA and bin33_IDBA_re-assembly_contigs.fa_assembly.RAST.CDS.918 and bin33_IDBA_re-assembly_contigs.fa_assembly.RAST.CDS.1635_mRNA and bin33_IDBA_re-assembly_contigs.fa_assembly.RAST.CDS.1635.

glycogen degradation I
- Phosphate + Maltotetraose <-> Glucose-1-phosphate + Amylotriose in the cytosol. maltodextrin phosphorylase (EC 2.4.1.1), encoded by bin33_IDBA_re-assembly_contigs.fa_assembly.RAST.CDS.1389 and bin33_IDBA_re-assembly_contigs.fa_assembly.RAST.CDS.1389_mRNA.

thiazole component of thiamine diphosphate biosynthesis I
- L-Cysteine + Sulfur-Carrier-Proteins-ThiI -> L-Alanine + C15812 in the cytosol. cysteine:[ThiI sulfur-carrier protein]-L-cysteine sulfurtransferase desulfurase, encoded by bin33_IDBA_re-assembly_contigs.fa_assembly.RAST.CDS.522.

Transport, Endoplasmic Reticular
- H2O [extracellular space] <-> H2O [cytosol]. H2Ot5, no gene assigned.

aminopropanol phosphate biosynthesis II
- H+ + L-2-Amino-acetoacetate -> CO2 + Aminoacetone in the cytosol. L-2-amino-3-oxobutanoate decarboxylation (spontaneous), no gene assigned.

L-lysine degradation VII
- H2O2 + 2-Oxo-6-aminocaproate -> H2O + CO2 + 5-Aminopentanoate in the cytosol. RXN-8243, no gene assigned.

Citric Acid Cycle
- Citrate -> Isocitrate in the cytosol. citrate hydroxymutase (EC 4.2.1.3), no gene assigned.

Transport, Mitochondrial
- CoA [extracellular space] -> CoA [cytosol]. CoA transporter, no gene assigned.
- H+ [extracellular space] + L-Tyrosine [extracellular space] -> H+ [cytosol] + L-Tyrosine [cytosol]. TYRt6 (EC 2.A.3.1.-), no gene assigned.

Threonine and Lysine Metabolism
- NADPH + NH3 + 2 H+ + tetrahydrodipicolinate -> NADP + meso-2,6-Diaminopimelate in the cytosol. diaminopimelate dehydrogenase, no gene assigned.

Valine, leucine, and isoleucine metabolism
- NAD + 2-Isopropylmalate -> NADH + CO2 + 4MOP in the cytosol. 3-isopropylmalate dehydrogenase, no gene assigned.

poly(ribitol phosphate) wall teichoic acid biosynthesis I (B. subtilis)
- UDP-N-acetyl-D-mannosamine + Undecaprenyl diphospho N-acetyl-glucosamine -> N-Acetyl-beta-D-mannosaminyl-1,4-N-acetyl-D- glucosaminyldiphosphoundecaprenol + UDP in the cytosol. UDP-N-acetyl-D-mannosamine:N-acetyl-beta-D-glucosaminyldiphosphoundecaprenol beta-1,4-N-acetylmannosaminyltransferase (EC 2.4.1.187), no gene assigned.

L-lysine biosynthesis I
- Pyruvate + L-Aspartate4-semialdehyde -> Dihydrodipicolinate + 2 H2O + H+ in the cytosol. L-Aspartate-4-semialdehyde hydro-lyase (adding pyruvate and cyclizing) (EC 4.2.1.52), no gene assigned.

Teichoic acid biosynthesis
- all-trans-Hexaprenyl diphosphate + Isopentenyldiphosphate -> PPi + H+ + all-trans-Heptaprenyl diphosphate in the cytosol. trans-hexaprenyltranstransferase (EC 2.5.1.30, 2.5.1.-), no gene assigned.

Phenylalanine, tyrosine and tryptophan biosynthesis
- Chorismate -> Prephenate in the cytosol. Chorismate pyruvatemutase (EC 5.4.99.5), no gene assigned.
- H+ + Prephenate -> H2O + CO2 + Phenylpyruvate in the cytosol. prephenate hydro-lyase (decarboxylating; phenylpyruvate-forming) (EC 4.2.1.51, 4.2.1.91), no gene assigned.

NAD de novo biosynthesis IV (anaerobic)
- L-Aspartate + Fumarate -> Succinate + H+ + Iminoaspartate in the cytosol. L-aspartate : fumarate oxidoreductase (deaminating) (EC 1.4.3.16), no gene assigned.

Fatty acid synthesis
- 16 NADPH + 15 H+ + Acetoacetyl-ACP + 7 Malonyl-acyl-carrierprotein- -> 8 H2O + 16 NADP + 7 CO2 + 7 ACP + Octadecanoyl-ACP in the cytosol. Fatty acid biosynthesis (n-C18:0), no gene assigned.

Transport, Nuclear
- 2-Oxoglutarate [extracellular space] + H+ [extracellular space] -> 2-Oxoglutarate [cytosol] + H+ [cytosol]. Transport of a-ketoglutarate, extracellular (EC 2.A.1.6.-), no gene assigned.

enterobacterial common antigen biosynthesis
- UDP-N-acetylglucosamine + Undecaprenylphosphate -> UMP + Undecaprenyl diphospho N-acetyl-glucosamine in the cytosol. UDP-N-acetyl-D-glucosamine:undecaprenyl-phosphate N-acetyl-D-glucosamine phosphotransferase (EC 2.7.8.33), no gene assigned.